# Acarbose and validamycin biosynthesis - Enterobacter kobei DSM 13645
KEGG pathway ekb00525
Organism: Enterobacter kobei DSM 13645 (Prokaryotes > Bacteria > Enterobacteria > Enterobacter)
Genes are placed on KEGG's reference pathway by orthology. The organism may not use every step.
Class: Metabolism > Biosynthesis of other secondary metabolites

Reactions
  D-Glucose 1-phosphate => dTDP-glucose. dTTP + D-Glucose 1-phosphate <=> Diphosphate + dTDP-glucose (R02328, EC 2.7.7.24). Catalysed by glucose-1-phosphate thymidylyltransferase: BFV64_14640.
  dTDP-glucose => dTDP-4-oxo-6-deoxy-D-glucose. dTDP-glucose <=> dTDP-4-oxo-6-deoxy-D-glucose + H2O (R06513, EC 4.2.1.46). Catalysed by dTDP-glucose 4,6-dehydratase: BFV64_14645.

Compounds on the reference map, across all species
D-Glucose 1-phosphate; dTDP-glucose; dTDP-4-amino-4,6-dideoxy-D-glucose; Acarbose; dTDP-4-oxo-6-deoxy-D-glucose; Validamycin A; 2-epi-5-epi-Valiolone; 2-epi-5-epi-Valiolone 7-phosphate; 5-epi-Valiolone 7-phosphate; 5-epi-Valiolone; 2-Keto-5-epi-valiolone; Valienone; Valienone 7-phosphate; Salbostatin; Cetoniacytone A; Validoxylamine A; alpha-D-Sedoheptulopyranose 7-phosphate; Acarbose 7IV-phosphate; 5-epi-Valiolol 7-phosphate; 1-epi-Valienol 7-phosphate; 1,7-Diphospho-1-epi-valienol; NDP-1-epi-valienol 7-phosphate; dTDP-acarviose-7-phosphate; 1-epi-Valienol 1-phosphate; NDP-1-epi-valienol; Salbostatin 6'-phosphate; Validamine 7-phosphate; Validone 7-phosphate; Validoxylamine A 7'-phosphate; 2-Amino-5-epi-valiolone; 2-Aminovalienone; Cetoniacytone B; Validamycin B; Valienol 1-phosphate; GDP-valienol; Valienol 7-phosphate

Related pathways
  Pentose phosphate pathway; Amino sugar and nucleotide sugar metabolism
